One subsystem of Model Exported from COBRA Toolbox (emilpaulitz/PCM), a genome-scale metabolic model of Arabidopsis thaliana: 4 reactions and 9 genes.

reaction | equation | compartment | EC | gene rule | PMID
NAD kinase | Adenosine 5-triphosphate + NAD+ → NADP+ + Adenosine 5-diphosphate + H+, proton | chloroplast | 2.7.1.23 | LOC110878813 | -
NADPH:NAD+ oxidoreductase | NAD+ + NADPH ⇌ NADH + NADP+ | chloroplast | 1.6.1.1, 1.6.1.2, 1.6.1.3 | - | -
NADP+ 2'-phosphohydrolase | H2O, water + NADP+ → NAD+ + Orthophosphate | chloroplast | 3.1.3.108 | GRMZM5G839422_T01.CDS or GRMZM2G110063_T01.CDS or GRMZM2G110063_T02.CDS | -
ATP:NADH 2'-phosphotransferase | Adenosine 5-triphosphate + NADH → NADPH + Adenosine 5-diphosphate + H+, proton | chloroplast | 2.7.1.86 | Potri.001G256100 or Potri.009G051500 or Potri.T085300 or Potri.011G104400 or Potri.T085900 | -

Genes: LOC110878813, GRMZM5G839422_T01.CDS, GRMZM2G110063_T01.CDS, GRMZM2G110063_T02.CDS, Potri.001G256100, Potri.009G051500, Potri.T085300, Potri.011G104400, Potri.T085900

Subsystem: MetaCyc:NAD(P)/NADPH interconversion